Pseudomonas_E_yamanorum_MAG_01_testmultiplegenomes (TheMEMOLab/SalmonMicrobialGenomeAtlas_SMGA): Glycolysis/gluconeogenesis
Organism: an organism or community that the file does not name
19 reactions and 19 genes.

reaction | equation | compartment | EC | gene rule | PMID
ALCD2x: alcohol dehydrogenase (ethanol) | Ethanol + NAD+ ⇌ Acetaldehyde + H+ + NADH | cytosol | 1.1.1.1, 1.1.1.71 | Pseudomonas_E_yamanorum_MAG_01__testmultiplegenomes.RAST.CDS.668 or Pseudomonas_E_yamanorum_MAG_01__testmultiplegenomes.RAST.CDS.534 or Pseudomonas_E_yamanorum_MAG_01__testmultiplegenomes.RAST.CDS.704 | -
ALDD2x: Aldehyde Dehydrogenase (Acetaldehyde, NAD) | Acetaldehyde + H2O + NAD+ → Acetate + 2 H+ + NADH | cytosol | 1.2.1.3, 1.2.1.5 | Pseudomonas_E_yamanorum_MAG_01__testmultiplegenomes.RAST.CDS.1691 or Pseudomonas_E_yamanorum_MAG_01__testmultiplegenomes.RAST.CDS.1696 or Pseudomonas_E_yamanorum_MAG_01__testmultiplegenomes.RAST.CDS.278 or Pseudomonas_E_yamanorum_MAG_01__testmultiplegenomes.RAST.CDS.2228 | -
ACS: Acetyl Coenzyme A Synthetase | Acetate + ATP + CoA → Acetyl-CoA + AMP + Diphosphate | cytosol | 6.2.1.1 | Pseudomonas_E_yamanorum_MAG_01__testmultiplegenomes.RAST.CDS.2343 or Pseudomonas_E_yamanorum_MAG_01__testmultiplegenomes.RAST.CDS.3515 | -
PDHbr: pyruvate dehydrogenase (dihydrolipoamide) reversible | S-Acetyldihydrolipoamide + CoA ⇌ Acetyl-CoA + dihydrolipoamide | cytosol | 2.3.1.12, 2.3.1.168 | Pseudomonas_E_yamanorum_MAG_01__testmultiplegenomes.RAST.CDS.2717 | -
ALDD2y: Aldehyde Dehydrogenase (Acetaldehyde, NADP) | Acetaldehyde + H2O + NADP+ → Acetate + 2 H+ + NADPH | cytosol | 1.2.1.-, 1.2.1.4, 1.2.1.5 | Pseudomonas_E_yamanorum_MAG_01__testmultiplegenomes.RAST.CDS.1789 | -
ALDD8x: aldehyde dehydrogenase D glyceraldehyde NAD | D-Glyceraldehyde + H2O + NAD+ → D-glycerate + 2 H+ + NADH | cytosol | - | Pseudomonas_E_yamanorum_MAG_01__testmultiplegenomes.RAST.CDS.1691 or Pseudomonas_E_yamanorum_MAG_01__testmultiplegenomes.RAST.CDS.2228 or Pseudomonas_E_yamanorum_MAG_01__testmultiplegenomes.RAST.CDS.278 or Pseudomonas_E_yamanorum_MAG_01__testmultiplegenomes.RAST.CDS.1696 | -
FBP: Fructose-Bisphosphatase | D-Fructose 1,6-bisphosphate + H2O → D-Fructose 6-phosphate + phosphate | cytosol | 3.1.3.11 | Pseudomonas_E_yamanorum_MAG_01__testmultiplegenomes.RAST.CDS.3452 | -
G6PI3: beta-D-Glucose 6-phosphate ketol-isomerase | beta-D-glucose 6-phosphate ⇌ D-Fructose 6-phosphate | cytosol | 5.3.1.9 | Pseudomonas_E_yamanorum_MAG_01__testmultiplegenomes.RAST.CDS.2342 | -
PGI: Glucose-6-Phosphate Isomerase | D-Glucose 6-phosphate ⇌ D-Fructose 6-phosphate | cytosol | 5.3.1.9 | Pseudomonas_E_yamanorum_MAG_01__testmultiplegenomes.RAST.CDS.2342 | -
HEX1: Hexokinase (D-Glucose:ATP) | ATP + D-glucose → ADP + D-Glucose 6-phosphate + H+ | cytosol | 2.7.1.1, 2.7.1.2 | Pseudomonas_E_yamanorum_MAG_01__testmultiplegenomes.RAST.CDS.268 | -
PGMT: Phosphoglucomutase | D-Glucose 1-phosphate ⇌ D-Glucose 6-phosphate | cytosol | 5.4.2.2, 5.4.2.5, 5.4.2.8 | Pseudomonas_E_yamanorum_MAG_01__testmultiplegenomes.RAST.CDS.1765 | -
PGM: Phosphoglycerate Mutase | D-Glycerate 2-phosphate ⇌ 3-Phospho-D-glycerate | cytosol | 5.4.2.1, 5.4.2.11, 5.4.2.12 | Pseudomonas_E_yamanorum_MAG_01__testmultiplegenomes.RAST.CDS.3436 | -
PYK: Pyruvate Kinase | ADP + H+ + Phosphoenolpyruvate → ATP + Pyruvate | cytosol | 2.7.1.40 | Pseudomonas_E_yamanorum_MAG_01__testmultiplegenomes.RAST.CDS.1278 | -
TPI: Triose-Phosphate Isomerase | Dihydroxyacetone phosphate ⇌ Glyceraldehyde 3-phosphate | cytosol | 5.3.1.1 | Pseudomonas_E_yamanorum_MAG_01__testmultiplegenomes.RAST.CDS.2036 or Pseudomonas_E_yamanorum_MAG_01__testmultiplegenomes.RAST.CDS.2355 | -
r0122: GTP:Pyruvate O2-Phosphotransferase | GDP + H+ + Phosphoenolpyruvate → GTP + Pyruvate | cytosol | - | Pseudomonas_E_yamanorum_MAG_01__testmultiplegenomes.RAST.CDS.1278 | -
r0153: CTP:Pyruvate O2-Phosphotransferase | CDP + H+ + Phosphoenolpyruvate → CTP + Pyruvate | cytosol | - | Pseudomonas_E_yamanorum_MAG_01__testmultiplegenomes.RAST.CDS.1278 | -
r0165: UTP:Pyruvate O2-Phosphotransferase | H+ + Phosphoenolpyruvate + UDP → Pyruvate + UTP | cytosol | - | Pseudomonas_E_yamanorum_MAG_01__testmultiplegenomes.RAST.CDS.1278 | -
r0280: DATP:Pyruvate O2-Phosphotransferase | dADP + H+ + Phosphoenolpyruvate → dATP + Pyruvate | cytosol | 2.7.1.40 | Pseudomonas_E_yamanorum_MAG_01__testmultiplegenomes.RAST.CDS.1278 | -
r0413: DATP:Pyruvate O2-Phosphotransferase | dGDP + H+ + Phosphoenolpyruvate → dGTP + Pyruvate | cytosol | - | Pseudomonas_E_yamanorum_MAG_01__testmultiplegenomes.RAST.CDS.1278 | -

Genes: Pseudomonas_E_yamanorum_MAG_01__testmultiplegenomes.RAST.CDS.2343, Pseudomonas_E_yamanorum_MAG_01__testmultiplegenomes.RAST.CDS.3515, Pseudomonas_E_yamanorum_MAG_01__testmultiplegenomes.RAST.CDS.668, Pseudomonas_E_yamanorum_MAG_01__testmultiplegenomes.RAST.CDS.534, Pseudomonas_E_yamanorum_MAG_01__testmultiplegenomes.RAST.CDS.704, Pseudomonas_E_yamanorum_MAG_01__testmultiplegenomes.RAST.CDS.1691, Pseudomonas_E_yamanorum_MAG_01__testmultiplegenomes.RAST.CDS.1696, Pseudomonas_E_yamanorum_MAG_01__testmultiplegenomes.RAST.CDS.278, Pseudomonas_E_yamanorum_MAG_01__testmultiplegenomes.RAST.CDS.2228, Pseudomonas_E_yamanorum_MAG_01__testmultiplegenomes.RAST.CDS.1789, Pseudomonas_E_yamanorum_MAG_01__testmultiplegenomes.RAST.CDS.3452, Pseudomonas_E_yamanorum_MAG_01__testmultiplegenomes.RAST.CDS.2342, Pseudomonas_E_yamanorum_MAG_01__testmultiplegenomes.RAST.CDS.268, Pseudomonas_E_yamanorum_MAG_01__testmultiplegenomes.RAST.CDS.2717, Pseudomonas_E_yamanorum_MAG_01__testmultiplegenomes.RAST.CDS.3436, Pseudomonas_E_yamanorum_MAG_01__testmultiplegenomes.RAST.CDS.1765, Pseudomonas_E_yamanorum_MAG_01__testmultiplegenomes.RAST.CDS.1278, Pseudomonas_E_yamanorum_MAG_01__testmultiplegenomes.RAST.CDS.2036, Pseudomonas_E_yamanorum_MAG_01__testmultiplegenomes.RAST.CDS.2355